Amino Acid Metabolism in an organism or community that the file does not name
Subsystem of Lachnospiraceae oral taxon 107 str F0167 (ModelSEED/AGORA2_models), a genome-scale metabolic model of an organism or community that the file does not name. It holds 3 reactions and 2 genes.
The model file names no subsystems; reactions are grouped by the subsystem or pathway that their identifiers have in BiGG, VMH, KEGG or MetaCyc, so a group may be only a fragment of its pathway.

reaction | equation | compartment | EC | gene rule | PMID
2-Acetolactate pyruvate-lyase (carboxylating) | (S)-2-Acetolactate + Thiamine diphosphate <=> Hydroxy ethyl Thiamin diphosphate + Pyruvate | cytoplasm | 2.2.1.6 | HMPREF0491_RS07125 and HMPREF0491_RS01420 | -
Pyridoxine biosynthesis glutamine amidotransferase | Glyceraldehyde 3-phosphate + L-glutamine + D-ribulose 5-phosphate(2-) => L-glutamate + 3 H2O + H+ + phosphate + Pyridoxal 5-phosphate | cytoplasm | 2.4.2.- | - | -
ornithine transacetylase | N(2)-acetyl-L-ornithine + L-glutamate <=> N-acetyl-L-glutamate(2-) + Ornithine | cytoplasm | 2.3.1.35 | - | -

Genes: HMPREF0491_RS07125, HMPREF0491_RS01420